Exchange and demand reactions in Escherichia coli
Subsystem of Escherichia coli str. K-12 substr. MG1655 (jmcamza/biotech-strains-gems), a genome-scale metabolic model of Escherichia coli. It holds 329 reactions.

Boundary reactions, extracellular space, leaves the system: (R)-Propane-1,2-diol; (S)-Propane-1,2-diol; 1,4-alpha-D-glucan; 2',3'-Cyclic AMP; 2',3'-Cyclic CMP; 2',3'-Cyclic GMP; 2',3'-Cyclic UMP; 2,3-diaminopropionate; Meso-2,6-Diaminoheptanedioate; D-Glycerate 2-phosphate; 3,4-Dihydroxyphenylacetaldehyde; 3'-AMP; 3'-cmp; 3'-GMP; 3 Hydroxyphenylacetic acid; 3-Hydroxypropanoate; L-alanine-D-glutamate-meso-2,6-diaminoheptanedioate; 3-Phospho-D-glycerate; 3'-UMP; 4-Hydroxybenzoate; 4-Hydroxyphenylacetaldehyde; 4-Hydroxy-L-threonine; L-alanine-D-glutamate-meso-2,6-diaminoheptanedioate-D-alanine; 5-Dehydro-D-gluconate; 5-Methylthio-D-ribose; L-Arabinose; 4-Aminobutanoate; Acetoacetate; Acetaldehyde; N-Acetyl-D-galactosamine 1-phosphate; N-Acetyl-D-galactosamine; N-Acetyl-D-glucosamine 1-phosphate; N-Acetyl-D-glucosamine; Acetate; Choline; N-Acetyl-D-mannosamine; N-Acetylmuramate; N-Acetylneuraminate; 4-Amino-4-deoxy-L-arabinose modified core oligosaccharide lipid A; Cis-Aconitate; O-Acetyl-L-serine; Adenine; Agmatine; 2-Oxoglutarate; L-Malate; D-Alanyl-D-alanine; L-Asparagine; D-Alanine; L-Glutamine; D-Allose; Allantoin; Cys-Gly; Maltose; Maltotriose; N-Acetyl-D-glucosamine(anhydrous)N-Acetylmuramic acid; D Arabinose; Arbutin; Ornithine; L-Ascorbate; Arsenate; Beta-Alanine; Cellobiose; Methanol; Alpha Methyl D glucoside; Beta Methylglucoside; Butanesulfonate; Butyrate (n-C4:0); 1,5-Diaminopentane; Choline sulfate; N,N'-diacetylchitobiose; Citrate; Succinate; Formate; Cold adapted KDO(2)-lipid (A); Oxalate; CO2; Core oligosaccharide lipid A; Core oligosaccharide lipid A diphosphate; L-Carnitine; Cytosine; Crotonobetaine; Cu+; Hydrogen cyanide; Cyanate; D-Cysteine; Cytidine; Deoxyinosine; DAMP; Decanoate (n-C10:0); DCMP; Dodecanoate (n-C12:0); 2-Dehydro-3-deoxy-D-gluconate; DGMP; Deoxyguanosine; Dihydroxyacetone; DIMP; D-Lactate; Dimethyl sulfide; Dimethyl sulfoxide; Dopamine; Deoxyribose; D-Serine; DTMP; DUMP; Deoxyuridine; 1-deoxy-D-xylulose; (enterobacterial common antigen)x4 core oligosaccharide lipid A; Phosphoethanolamine KDO(2)-lipid (A); D-Galacturonate; Hexadecanoate (n-C16:0); Hexadecenoate (n-C16:1); Octadecanoate (n-C18:0); Octadecenoate (n-C18:1); Tetradecanoate (n-C14:0); Ethanolamine; Ethanesulfonate; Ethanol; H2; D-Fructose 6-phosphate; Formaldehyde; Fe(III)dicitrate; Ferric 2,3-dihydroxybenzoylserine; Enterochelin; Fe-enterobactin; Ferroxamine; Ferroxamine minus Fe(3); Formamide; D-Fructose; Fructoselysine; D-Fructuronate; L-Fucose; Fumarate; D-Glucose 1-phosphate; Sn-Glycero-3-phosphocholine; Sn-Glycero-3-phosphoethanolamine; Glycerophosphoglycerol; Sn-Glycero-3-phospho-1-inositol; Glycerophosphoserine; D-Glucose 6-phosphate; Alpha-D-Galactose 1-phosphate; D-Galactose; Beta D-Galactose; L-Galactonate; D-Galactonate; D-Galactarate; Galactitol; D-Glucosamine 6-phosphate; D-Glucosamine; GDP; Reduced glutathione.
Boundary reactions, extracellular space, leaves the system: D-Gluconate; D-Glucarate; D-Glucuronate 1-phosphate; D-Glucuronate; Glycerol 3-phosphate; D-Glyceraldehyde; Glycine betaine; Glycerol 2-phosphate; (R)-Glycerate; Glycolate; Glycerol; Hydrogen peroxide; GTP; Guanine; 3-hydroxycinnamic acid; L-Homoserine; 4-Hydroxyphenylacetate; 3-(3-hydroxy-phenyl)propionate; Hydroquinone; Hexanoate (n-C6:0); Taurine; Isocitrate; L-Idonate; IMP; Indole; Myo-Inositol; Isethionic acid; KDO(2)-lipid IV(A); Lactose; L-alanine-D-glutamate; L-alanine-L-glutamate; KDO(2)-lipid (A); Hepta-acylated core oligosaccharide lipid A (E. coli); Hepta-acylated KDO(2)-lipid (A); L-Lactate; L-Lyxose; D-Malate; Maltohexaose; Maltopentaose; Maltotetraose; D-Mannose 6-phosphate; D-Mannose; 2(alpha-D-Mannosyl)-D-glycerate; Melibiose; L-Methionine Sulfoxide; L-methionine-R-sulfoxide; Myo-Inositol hexakisphosphate; S-Methyl-L-methionine; D-Mannitol; Undecaprenyl-diphospho-N-acetylmuramoyl-(N-acetylglucosamine)-L-ala-D-glu-meso-2,6-diaminopimeloyl-D-ala-D-ala; Methanesulfonate; Nitrous oxide; NMN; Nitrite; N Ribosylnicotinamide C11H15N2O5; Nitrate; Nitric oxide; (O16 antigen)x4 core oligosaccharide lipid A; Oxaloacetate; Octanoate (n-C8:0); Orotate; Phenylacetaldehyde; Phenylacetic acid; Phenethylamine; Propanal; Propionate (n-C3:0); Phenylpropanoate; Phosphonate; L-Prolinylglycine; Psicoselysine; O-Phospho-L-serine; Putrescine; Pyridoxamine; Pyridoxine; Pyruvate; Quinate; UDPglucose; Urate; Alpha-D-Ribose 5-phosphate; Raffinose; Spermidine; Thiocyanate; UDPgalactose; Urea; D-Ribose; L-Rhamnose; Salmochelin-S4-Fe-III; Salmochelin-S4; D-Sorbitol; Shikimate; Sulfite; Sulfur; Sucrose; Sulfoacetate; D-Tagatose; D-tartrate; L-tartrate; Tetrathionate; Thymine; L-Threonine O-3-phosphate; Trimethylamine; Trimethylamine N-oxide; Toluene; Trehalose; Thiosulfate; Tetradecenoate (n-C14:1); Tyramine; Phosphotyrosine; UDP-N-acetyl-D-glucosamine; UDP-N-acetyl-D-galactosamine; UDP-D-glucuronate; Xanthine; Xanthosine 5'-phosphate; Xanthosine; D-Xylose; L-Xylulose.
Boundary reactions, extracellular space, both ways: D-Glucose; H2O; H+; L-Leucine; L-Alanine; Chloride; Phosphate; Adenosine; Inosine; Ammonium; L-Cysteine; Glycine; L-Serine; L-Threonine; L-Arginine; AMP; Fe3+; L-Lysine; L-Aspartate; L-Phenylalanine; Arsenite; Potassium; L-Proline; Calcium; Magnesium; Mn2+; Co2+; Zinc; CMP; Cu2+; O2; L-Glutamate; Deoxyadenosine; Deoxycytidine; Fe2+; GMP; Guanosine; Hydrogen sulfide; L-Histidine; Hypoxanthine; L-Isoleucine; Lipoate; L-Methionine; Molybdate; Nicotinate; UMP; Uridine; (R)-Pantothenate; Pyridoxal; Sulfate; L-Tryptophan; L-Tyrosine; L-Valine; Thiamin; Thymidine; Uracil.
Boundary reactions, cytosol, leaves the system: 2-Octaprenyl-6-hydroxyphenol; P-Cresol; 4-Hydroxy-benzyl alcohol; 5'-deoxyribose; Bis-molybdopterin guanine dinucleotide; 4-hydroxy-5-methyl-3(2H)-furanone; Lipoate (protein bound).